887325.3 (emmamglass/ProbioticsAndWomensHealth): Exchange and demand reactions
Organism: Lachnoanaerobaculum saburreum DSM 3986
49 reactions.

Boundary reactions, extracellular, both ways: L-Methionine; Na+; Thiamin; L-Cysteine; L-Leucine; L-Phenylalanine; Mn2+; Thyminose; L-Valine; Mg; Co2+; Oxaloacetate; PAN; K+; Pyridoxol; Fe2+; Phosphate; Ca2+; Citrate; L-Tyrosine; L-Proline; BIOT; Folate; Adenosine; Citrulline; Cl-; L-Histidine; Deoxycytidine; Riboflavin; L-Tryptophan; Tetrathionate; H+; H2O; Sulfite; methymenaquinol 7; D-mannose-6-phosphate; L-Alanine; L-Arginine; L-Asparagine; L-Aspartate; L-Glutamine; L-Glutamate; Glycine; L-Isoleucine; L-Lysine; L-Serine; L-Threonine; D-Glucose.
Boundary reactions, cytosol, leaves the system: Biomass.